Phycisphaera-mikurensis (paromita98/RECONSTRUCTION-OF-GENOME-SCALE-METABOLIC-MODEL): L-arginine degradation IX (arginine:pyruvate transaminase pathway)
Organism: Phycisphaera mikurensis
4 reactions.

- Pyruvate + L-Arginine ⇌ L-Alanine + 2-Oxo-5-guanidinopentanoate in the cytosol. L-arginine:pyruvate aminotransferase (EC 2.6.1.84), no gene assigned.
- H+ + 2-Oxo-5-guanidinopentanoate → CO2 + 4-Guanidinobutanal in the cytosol. 2-oxo-5-Guanidinopentanoate carboxy-lyase (EC 4.1.1.75), no gene assigned.
- H2O + NAD + 4-Guanidinobutanal ⇌ 2 H+ + NADH + 4-Guanidinobutanoate in the cytosol. 4-Guanidinobutanal:NAD+ 1-oxidoreductase (EC 1.2.1.54), no gene assigned.
- H2O + 4-Guanidinobutanoate → Urea + GABA in the cytosol. 4-Guanidinobutanoate amidinohydrolase (EC 3.5.3.7), no gene assigned.